Pathway: Phenylalanine, tyrosine and tryptophan biosynthesis - Sulfobacillus acidophilus DSM 10332
KEGG pathway sap00400
Organism: Sulfobacillus acidophilus DSM 10332 (Prokaryotes > Bacteria > Clostridia > Sulfobacillus)
Genes are placed on KEGG's reference pathway by orthology. The organism may not use every step.
Class: Metabolism > Amino acid metabolism

[Tryptophan biosynthesis, chorismate => tryptophan (module M00023, complete in this genome)]
1. Chorismate => Anthranilate. Chorismate + Ammonia <=> Anthranilate + Pyruvate + H2O (R00985, EC 4.1.3.27). Catalysed by anthranilate synthase component I: Sulac_2492; anthranilate synthase component II: Sulac_2491. Alternatively: Chorismate + L-Glutamine <=> Anthranilate + Pyruvate + L-Glutamate (R00986, EC 4.1.3.27). Catalysed by anthranilate synthase component I: Sulac_2492; anthranilate synthase component II: Sulac_2491.
2. Anthranilate <=> N-(5-Phospho-D-ribosyl)anthranilate. N-(5-Phospho-D-ribosyl)anthranilate + Diphosphate <=> Anthranilate + 5-Phospho-alpha-D-ribose 1-diphosphate (R01073, EC 2.4.2.18). Catalysed by anthranilate phosphoribosyltransferase: Sulac_2490.
3. N-(5-Phospho-D-ribosyl)anthranilate <=> 1-(2-Carboxyphenylamino)-1-deoxy-D-ribulose 5-phosphate (R03509, EC 5.3.1.24). Catalysed by phosphoribosylanthranilate isomerase: Sulac_2488.
4. 1-(2-Carboxyphenylamino)-1-deoxy-D-ribulose 5-phosphate <=> Indoleglycerol phosphate. 1-(2-Carboxyphenylamino)-1-deoxy-D-ribulose 5-phosphate <=> Indoleglycerol phosphate + CO2 + H2O (R03508, EC 4.1.1.48). Catalysed by indole-3-glycerol phosphate synthase: Sulac_2489.
5. Indoleglycerol phosphate <=> L-Tryptophan. L-Serine + Indoleglycerol phosphate <=> L-Tryptophan + D-Glyceraldehyde 3-phosphate + H2O (R02722, EC 4.2.1.20). Catalysed by tryptophan synthase alpha chain: Sulac_2486; tryptophan synthase beta chain: Sulac_2487.

[Shikimate pathway, phosphoenolpyruvate + erythrose-4P => chorismate (module M00022, partly present)]
1. Phosphoenolpyruvate + D-Erythrose 4-phosphate => 2-Dehydro-3-deoxy-D-arabino-heptonate 7-phosphate. Phosphoenolpyruvate + D-Erythrose 4-phosphate + H2O <=> 2-Dehydro-3-deoxy-D-arabino-heptonate 7-phosphate + Orthophosphate (R01826, EC 2.5.1.54). Catalysed by 3-deoxy-7-phosphoheptulonate synthase: Sulac_2485.
2. 2-Dehydro-3-deoxy-D-arabino-heptonate 7-phosphate => 3-Dehydroquinate. 2-Dehydro-3-deoxy-D-arabino-heptonate 7-phosphate <=> 3-Dehydroquinate + Orthophosphate (R03083, EC 4.2.3.4). Catalysed by 3-dehydroquinate synthase: Sulac_1599.
3. 3-Dehydroquinate <=> 3-Dehydroshikimate. 3-Dehydroquinate <=> 3-Dehydroshikimate + H2O (R03084, EC 4.2.1.10). Catalysed by 3-dehydroquinate dehydratase II: Sulac_1601.
4. 3-Dehydroshikimate <=> Shikimate. Reaction R02413. No gene is listed for this step.
5. Shikimate => Shikimate 3-phosphate. ATP + Shikimate <=> ADP + Shikimate 3-phosphate (R02412, EC 2.7.1.71). Catalysed by shikimate kinase: Sulac_1598.
6. Shikimate 3-phosphate <=> 5-O-(1-Carboxyvinyl)-3-phosphoshikimate. Phosphoenolpyruvate + Shikimate 3-phosphate <=> Orthophosphate + 5-O-(1-Carboxyvinyl)-3-phosphoshikimate (R03460, EC 2.5.1.19). Catalysed by 3-phosphoshikimate 1-carboxyvinyltransferase: Sulac_2483.
7. 5-O-(1-Carboxyvinyl)-3-phosphoshikimate => Chorismate. 5-O-(1-Carboxyvinyl)-3-phosphoshikimate <=> Chorismate + Orthophosphate (R01714, EC 4.2.3.5). Catalysed by chorismate synthase: Sulac_1597.

[Phenylalanine biosynthesis, chorismate => phenylpyruvate => phenylalanine (module M00024, partly present)]
1. Chorismate <=> Prephenate (R01715, EC 5.4.99.5). Catalysed by chorismate mutase: Sulac_1759.
2. Prephenate => Phenylpyruvate. Prephenate <=> Phenylpyruvate + H2O + CO2 (R01373, EC 4.2.1.51). Catalysed by prephenate dehydratase: Sulac_1295.
3. Phenylpyruvate <=> L-Phenylalanine. L-Phenylalanine + 2-Oxoglutarate <=> Phenylpyruvate + L-Glutamate (R00694, EC 2.6.1.1, 2.6.1.9). Catalysed by aspartate aminotransferase: Sulac_1483; histidinol-phosphate aminotransferase: Sulac_2729.

[Tyrosine biosynthesis, chorismate => HPP => tyrosine (module M00025, partly present)]
1. Chorismate <=> Prephenate. Reaction R01715 (Sulac_1759), as in step 1 of module M00024.
2. Prephenate <=> 3-(4-Hydroxyphenyl)pyruvate. Prephenate + NAD+ <=> 3-(4-Hydroxyphenyl)pyruvate + CO2 + NADH + H+ (R01728, EC 1.3.1.12). Catalysed by prephenate dehydrogenase: Sulac_2484.
3. 3-(4-Hydroxyphenyl)pyruvate <=> L-Tyrosine. L-Tyrosine + 2-Oxoglutarate <=> 3-(4-Hydroxyphenyl)pyruvate + L-Glutamate (R00734, EC 2.6.1.1, 2.6.1.9). Catalysed by aspartate aminotransferase: Sulac_1483; histidinol-phosphate aminotransferase: Sulac_2729.

[Further reactions]
* L-Arogenate => L-Phenylalanine. L-Arogenate <=> L-Phenylalanine + H2O + CO2 (R00691, EC 4.2.1.51). Catalysed by prephenate dehydratase: Sulac_1295.
* Indoleglycerol phosphate <=> Indole. Indoleglycerol phosphate <=> Indole + D-Glyceraldehyde 3-phosphate (R02340, EC 4.2.1.20). Catalysed by tryptophan synthase alpha chain: Sulac_2486; tryptophan synthase beta chain: Sulac_2487.
* Indole => L-Tryptophan. L-Serine + Indole <=> L-Tryptophan + H2O (R00674, EC 4.2.1.20). Catalysed by tryptophan synthase alpha chain: Sulac_2486; tryptophan synthase beta chain: Sulac_2487.

[Modules complete in this genome]
* Tryptophan biosynthesis, chorismate => tryptophan (M00023)
